One subsystem of Generated by homology with MetaCyc database (JunGeng/Microbiota-D3), a genome-scale metabolic model of Ruminococcus champanellensis 18P13 = JCM 17042: 4 reactions and 4 genes.

reaction | equation | compartment | EC | gene rule | PMID
butanol dehydrogenase;butyraldehyde reductase | butan-1-ol + NAD+ ⇌ butan-1-al + NADH + H+ | system | - | adhE [WP_015557269.1] or RUM_RS08030 [WP_015558638.1] | -
butanal reductase;butanal reducatase;butanol dehydrogenase | butan-1-ol + NADP+ ⇌ butan-1-al + NADPH + H+ | system | 1.1.1.2 | RUM_RS09290 [WP_015558863.1] | -
butanal dehydrogenase | butan-1-al + CoA + NAD(P)+ ⇌ butanoyl-CoA + NADH-P-OR-NOP + H+ | system | 1.2.1.57 | adhE [WP_015557269.1] | -
pyruvate synthase;pyruvate:ferredoxin oxidoreductase;pyruvate ferredoxin oxidoreductase;pyruvate-ferredoxin oxidoreductase | CoA + 2 Oxidized-ferredoxins + pyruvate ⇌ acetyl-CoA + CO2 + H+ + 2 Reduced-ferredoxins | system | 1.2.7.1 | nifJ [WP_015559125.1] | -

Subsystem: pyruvate fermentation to butanol I